One subsystem of Mycobacterium tuberculosis H37Rv (matthiaskoenig/cy3sbml), a genome-scale metabolic model of Mycobacterium tuberculosis H37Rv: 54 reactions.
The model file names no subsystems; reactions are grouped by the subsystem or pathway that their identifiers have in BiGG, VMH, KEGG or MetaCyc, so a group may be only a fragment of its pathway.

1. SALCS
   chorismate -> Pyruvate + salicylate  (cytosol)

2. MCBTS3
   salicylate + 2 L-Lysine + 2 NADP+ + L-Serine + (R)-3-Hydroxybutanoate + Octanoyl-CoA (n-C8:0CoA) + 3.5 O2 + ATP -> CO2 + ADP + Phosphate + 2 NADPH + carboxymycobactin T (R=8 carbon, final carbon is carboxyl group) + 5 H2O + 2 H+ + CoA  (cytosol)

3. MCBTS2
   2 O2 + salicylate + 2 L-Lysine + Octadecenoyl-CoA (n-C18:1CoA) + L-Serine + (R)-3-Hydroxybutanoate + H+ + ATP -> CO2 + ADP + mycobactin T + Phosphate + 5 H2O + CoA  (cytosol)

4. MCBTS
   H+ + salicylate + 2 L-Lysine + L-Threonine + Octadecenoyl-CoA (n-C18:1CoA) + (R)-3-Hydroxybutanoate + 2 O2 + ATP -> CO2 + ADP + Phosphate + mycobactin S + 5 H2O + CoA  (cytosol)

5. PGPP190
   H2O + Phosphatidylglycerophosphate (dituberculostearoyl, C19:0) -> Phosphate + Phosphatidylglycerol (dimethylstearoyl, C19:0)  (cytosol)

6. Phosphatidylglycerol phosphate phosphatase (C16:0, C19:0)
   H2O + Phosphatidylglycerophosphate (hexadecanoyl, tuberculostearoyl, C16:0, C19:0) -> Phosphate + Phosphatidylglycerol (hexadecanoyl, methylstearoyl)  (cytosol)

7. PGLS
   fucose rhamnose rhamnose phenol phthiocerol dimycocerosate (Mtb) + 4 S-Adenosyl-L-methionine -> 4 H+ + 4 S-Adenosyl-L-homocysteine + phenolic glycolipid (Mtb)  (cytosol)

8. UDP-MurNAc Hydroxylase
   H+ + NADPH + O2 + UDP-N-acetylmuramate -> H2O + UDP-N-glycolylmuramate + NADP+  (cytosol)

9. TRIATS
   2 octadecanoate (n-C18:0) + Trehalose + tri-methyl lignoceric acid + 3 H+ -> 3 H2O + tri-acyl trehalose  (cytosol)

10. Trehalose sulfotransferase, EC 2.8.2.37
   3'-Phosphoadenylyl sulfate + Trehalose -> H+ + trehalose 2 sulfate + Adenosine 3',5'-bisphosphate  (cytosol)

11. TATSO
   trehalose 2 sulfate + Hexadecanoate (n-C16:0) + 4 H+ + hepta-methyl triacontanoic acid (C30:0, plus 7 methyl branches) + 2 octa-methyl tetracontatricosanoic acid (C34:0, 8 methyl-branched carbons) -> 4 H2O + sulfonated tetra-acyl trehalose  (cytosol)

12. GMT2
   hexa arabinofuranoside + 3 GDP-D-mannose -> 3 H+ + mannose capped hexa arabinofuranoside + 3 GDP  (cytosol)

13. ARABF
   8 mannose capped hexa arabinofuranoside + 12 tetra-arabinofuranoside + 12 D-Arabinose -> 32 H2O + arabinan complex (Mtb)  (cytosol)

14. AFE
   arabinan complex (Mtb) + arabinofuranose-galactofuranosyl(30)-rhamanosyl-N-acetylglucosamyl-undecaprenyl diphosphate (M tb) -> H2O + arabinan-arabinofuranose-galactofuranosyl(30)-rhamanosyl-N-acetylglucosamyl-undecaprenyl diphosphate (M tb)  (cytosol)

15. GMT1
   GDP-D-mannose + (E,E,E,E,E,E,E,Z,Z) decaprenyl phosphate -> (E,E,E,E,E,E,E,Z,Z) decaprenyl mannose phosphate + GDP  (cytosol)

16. GGLUCT2
   M 5 L Glutamyl L alanine - -> 5-Oxoproline + L-Alanine  (cytosol)

17. DCPT2
   (E,E,E,E,E,E,E,Z,Z) decaprenyl phosphate + 5-phosphoarabinose pyrophosphate -> Diphosphate + decaprenylphosphoryl-beta-D-5-phosphoarabinofuranose  (cytosol)

18. DCPDPP2
   H2O + decaprenylphosphoryl-beta-D-5-phosphoarabinofuranose -> decaprenylphosphoryl-beta-D-arabinofuranose + Phosphate  (cytosol)

19. ARI
   5-phosphoarabinose pyrophosphate <-> 5-Phospho-alpha-D-ribose 1-diphosphate  (cytosol)

20. FASm2602
   3 H+ + 2 NADPH + tri-methyl lignoceric acid + (S)-Methylmalonyl-CoA -> H2O + tetra-methyl hexacosanoate + 2 NADP+ + CoA + CO2  (cytosol)

21. FASm2802
   tetra-methyl hexacosanoate + 2 NADPH + 3 H+ + (S)-Methylmalonyl-CoA -> H2O + CO2 + CoA + penta-methyl octacosanoate + 2 NADP+  (cytosol)

22. FASm300
   2 NADPH + 3 H+ + (S)-Methylmalonyl-CoA + penta-methyl octacosanoate -> H2O + CO2 + hexa-methyl triacontanoic acid (C30:0, plus 6 methyl branches) + CoA + 2 NADP+  (cytosol)

23. FASm320
   2 NADPH + 3 H+ + (S)-Methylmalonyl-CoA + hexa-methyl triacontanoic acid (C30:0, plus 6 methyl branches) -> H2O + CO2 + hepta-methyl dotriacontanoic acid (7 methyl branches) + CoA + 2 NADP+  (cytosol)

24. FASm340
   2 NADPH + 3 H+ + (S)-Methylmalonyl-CoA + hepta-methyl dotriacontanoic acid (7 methyl branches) -> H2O + CO2 + CoA + 2 NADP+ + octa-methyl tetracontatricosanoic acid (C34:0, 8 methyl-branched carbons)  (cytosol)

25. TATS
   Trehalose + 4 H+ + hepta-methyl triacontanoic acid (C30:0, plus 7 methyl branches) + Hexadecanoate (n-C16:0) + 2 octa-methyl tetracontatricosanoic acid (C34:0, 8 methyl-branched carbons) -> 4 H2O + tetra-acyl trehalose  (cytosol)

26. FAH4
   H+ + NADPH + O2 + octa-methyl tetracontatricosanoic acid (C34:0, 8 methyl-branched carbons) -> H2O + 10 hydroxy octa-methyl tetracontatricosanoic acid (C34:0, 8 methyl-branched carbons, 1 hydroxylated carbon) + NADP+  (cytosol)

27. FASm220
   (S)-Methylmalonyl-CoA + 2 NADPH + 3 H+ + Arachidic acid -> H2O + methyl behenic acid + 2 NADP+ + CoA + CO2  (cytosol)

28. FASm240
   methyl behenic acid + 2 NADPH + 3 H+ + (S)-Methylmalonyl-CoA -> H2O + CO2 + dimethyl lignoceric acid + 2 NADP+ + CoA  (cytosol)

29. FASm260
   3 H+ + 2 NADPH + dimethyl lignoceric acid + (S)-Methylmalonyl-CoA -> H2O + CO2 + 2 NADP+ + CoA + tri-methyl hexacosanoate  (cytosol)

30. FASm280
   2 NADPH + 3 H+ + (S)-Methylmalonyl-CoA + tri-methyl hexacosanoate -> H2O + tetra-methyl octacosanoate + 2 NADP+ + CoA + CO2  (cytosol)

31. PPDIMAS
   2 tetra-methyl octacosanoate + phenolphtiocerol + 2 H+ -> 2 H2O + phenol phthiocerol dimycocerosate (Mtb)  (cytosol)

32. PDIMAS
   2 tetra-methyl octacosanoate + 2 H+ + phthiocerol A -> 2 H2O + phthiocerol dimycocerosate A (Mtb)  (cytosol)

33. FASm1601
   Hexadecanoate (n-C16:0) + 3 H+ + (S)-Methylmalonyl-CoA + 2 NADPH -> H2O + CO2 + methyl octadecanoate + CoA + 2 NADP+  (cytosol)

34. FASm1801
   2 NADPH + 3 H+ + (S)-Methylmalonyl-CoA + methyl octadecanoate -> H2O + di-methyl arachic acid + 2 NADP+ + CoA + CO2  (cytosol)

35. FASm2001
   di-methyl arachic acid + 2 NADPH + 3 H+ + (S)-Methylmalonyl-CoA -> H2O + CO2 + tri-methyl behenic acid + 2 NADP+ + CoA  (cytosol)

36. FASm2201
   tri-methyl behenic acid + 2 NADPH + 3 H+ + (S)-Methylmalonyl-CoA -> H2O + CO2 + 2 NADP+ + CoA + tri-methyl lignoceric acid  (cytosol)

37. FASm2401
   tri-methyl lignoceric acid + 2 NADPH + 3 H+ + (S)-Methylmalonyl-CoA -> H2O + CO2 + penta-methyl hexacosanoate + 2 NADP+ + CoA  (cytosol)

38. FASm2601
   3 H+ + 2 NADPH + penta-methyl hexacosanoate + (S)-Methylmalonyl-CoA -> H2O + CO2 + CoA + 2 NADP+ + hexa-methyl octacosanoate  (cytosol)

39. FASm2801
   2 NADPH + 3 H+ + (S)-Methylmalonyl-CoA + hexa-methyl octacosanoate -> H2O + CO2 + hepta-methyl triacontanoic acid (C30:0, plus 7 methyl branches) + 2 NADP+ + CoA  (cytosol)

40. FASm3001
   hepta-methyl triacontanoic acid (C30:0, plus 7 methyl branches) + 2 NADPH + 3 H+ + (S)-Methylmalonyl-CoA -> H2O + octa-methyl dotriacontanoic acid (C32:0 with 7 methyl branches) + 2 NADP+ + CoA + CO2  (cytosol)

41. FACOALPHDCA
   phenol palmitic acid + ATP + CoA <-> Diphosphate + phenol palmitic coenzyme A + AMP  (cytosol)

42. PREPTTA
   acyl carrier protein + phthiocerol precursor bound coenzyme A <-> phthiocerol precursor bound ACP + CoA  (cytosol)

43. PREPHACPH
   H2O + phthiocerol precursor bound ACP -> acyl carrier protein + H+ + phthiocerol precursor  (cytosol)

44. ARACHTA
   arachidyl coenzyme A + acyl carrier protein <-> CoA + eicosanoyl-ACP (n-C20:0)  (cytosol)

45. PREPTHS
   2 Malonyl-CoA + 10 NADPH + 14 H+ + 2 (S)-Methylmalonyl-CoA + eicosanoyl-ACP (n-C20:0) -> 5 H2O + 2 CO2 + phthiocerol precursor bound ACP + 4 CoA + 10 NADP+  (cytosol)

46. AACPS11
   acyl carrier protein + ATP + 4-Hydroxybenzoate -> Diphosphate + 4-hydroxybenzoyl ACP + AMP  (cytosol)

47. FASPHDCA
   16 NADPH + 24 H+ + 4-hydroxybenzoyl ACP + 8 Malonyl-[acyl-carrier protein] -> 8 H2O + 8 acyl carrier protein + 16 NADP+ + phenol palmitic acid ACP + 8 CO2  (cytosol)

48. PREPTHS2
   2 Malonyl-CoA + 10 NADPH + 14 H+ + 2 (S)-Methylmalonyl-CoA + phenol palmitic acid ACP -> 5 H2O + 2 CO2 + 4 CoA + phenolic phthiocerol precursor bound ACP + 10 NADP+  (cytosol)

49. PREPPACPH
   H2O + phenolic phthiocerol precursor bound ACP -> acyl carrier protein + H+ + phenolic phthiocerol precursor  (cytosol)

50. PHTHDLS2
   H+ + phenolic phthiocerol precursor -> phenolic phthiodiolone + CO2  (cytosol)

51. PHTHS2
   phenolic phthiodiolone + NADPH + S-Adenosyl-L-methionine -> phenolphtiocerol + S-Adenosyl-L-homocysteine + NADP+  (cytosol)

52. PHTHDLS
   H+ + phthiocerol precursor -> phthiodolone + CO2  (cytosol)

53. PHTHS
   phthiodolone + NADPH + S-Adenosyl-L-methionine -> S-Adenosyl-L-homocysteine + phthiocerol A + NADP+  (cytosol)

54. FACOALPREPH
   ATP + phthiocerol precursor + CoA <-> Diphosphate + phthiocerol precursor bound coenzyme A + AMP  (cytosol)

Subsystem: Membrane Metabolism